One subsystem of blankName (saracardoso/Metabolic_Models), a genome-scale metabolic model of Homo sapiens: 4034 reactions and 586 genes (part 10 of 21).

1516. MAR00303
   8,11-eicosadienoic acid [cytosol] + ATP [cytosol] + H2O [cytosol] → 8,11-eicosadienoic acid [extracellular] + ADP [cytosol] + H+ [cytosol] + Pi [cytosol]
   Genes: ABCA1 Closed in the default model.

1517. MAR00296
   9-eicosenoic acid [extracellular] → 9-eicosenoic acid [cytosol]
   Genes: SLC27A6 or FABP3 or SLC27A1 or CD36 or SLC27A3 or FABP2 or FABP1 or FABP7 or FABP5 or SLC27A4 or FABP6 or FABP4 or FABP12 or FABP9

1518. MAR00299
   9-eicosenoic acid [cytosol] + ATP [cytosol] + H2O [cytosol] → 9-eicosenoic acid [extracellular] + ADP [cytosol] + H+ [cytosol] + Pi [cytosol]
   Genes: ABCA1 Closed in the default model.

1519. MAR00244
   9-heptadecylenic acid [extracellular] → 9-heptadecylenic acid [cytosol]
   Genes: SLC27A6 or FABP3 or SLC27A1 or CD36 or SLC27A3 or FABP2 or FABP1 or FABP7 or FABP5 or SLC27A4 or FABP6 or FABP4 or FABP12 or FABP9 Closed in the default model.

1520. MAR00247
   9-heptadecylenic acid [cytosol] + ATP [cytosol] + H2O [cytosol] → 9-heptadecylenic acid [extracellular] + ADP [cytosol] + H+ [cytosol] + Pi [cytosol]
   Genes: ABCA1 Closed in the default model.

1521. MAR00412
   adrenic acid [extracellular] → adrenic acid [cytosol]
   Genes: SLC27A6 or FABP3 or SLC27A1 or CD36 or SLC27A3 or FABP2 or FABP1 or FABP7 or FABP5 or SLC27A4 or FABP6 or FABP4 or FABP12 or FABP9 Closed in the default model.

1522. MAR00415
   adrenic acid [cytosol] + ATP [cytosol] + H2O [cytosol] → ADP [cytosol] + adrenic acid [extracellular] + H+ [cytosol] + Pi [cytosol]
   Genes: ABCA1

1523. MAR08944, EC 6.2.1.-
   adrenic acid [extracellular] + Na+ [extracellular] → adrenic acid [cytosol] + Na+ [cytosol]
   Genes: SLC27A6 or SLC27A1 or SLC27A3 or SLC27A4 Closed in the default model.

1524. MAR00312
   behenic acid [extracellular] → behenic acid [cytosol]
   Genes: SLC27A6 or FABP3 or SLC27A1 or CD36 or SLC27A3 or FABP2 or FABP1 or FABP7 or FABP5 or SLC27A4 or FABP6 or FABP4 or FABP12 or FABP9

1525. MAR00317
   ATP [cytosol] + behenic acid [cytosol] + H2O [cytosol] → ADP [cytosol] + behenic acid [extracellular] + H+ [cytosol] + Pi [cytosol]
   Genes: ABCA1 Closed in the default model.

1526. MAR00340
   cerotic acid [extracellular] → cerotic acid [cytosol]
   Genes: SLC27A6 or FABP3 or SLC27A1 or CD36 or SLC27A3 or FABP2 or FABP1 or FABP7 or FABP5 or SLC27A4 or FABP6 or FABP4 or FABP12 or FABP9

1527. MAR00343
   ATP [cytosol] + cerotic acid [cytosol] + H2O [cytosol] → ADP [cytosol] + cerotic acid [extracellular] + H+ [cytosol] + Pi [cytosol]
   Genes: ABCA1 Closed in the default model.

1528. MAR00322
   cis-cetoleic acid [extracellular] → cis-cetoleic acid [cytosol]
   Genes: SLC27A6 or FABP3 or SLC27A1 or CD36 or SLC27A3 or FABP2 or FABP1 or FABP7 or FABP5 or SLC27A4 or FABP6 or FABP4 or FABP12 or FABP9 Closed in the default model.

1529. MAR00325
   ATP [cytosol] + cis-cetoleic acid [cytosol] + H2O [cytosol] → ADP [cytosol] + cis-cetoleic acid [extracellular] + H+ [cytosol] + Pi [cytosol]
   Genes: ABCA1

1530. MAR00318
   cis-erucic acid [extracellular] → cis-erucic acid [cytosol]
   Genes: SLC27A6 or FABP3 or SLC27A1 or CD36 or SLC27A3 or FABP2 or FABP1 or FABP7 or FABP5 or SLC27A4 or FABP6 or FABP4 or FABP12 or FABP9

1531. MAR00321
   ATP [cytosol] + cis-erucic acid [cytosol] + H2O [cytosol] → ADP [cytosol] + cis-erucic acid [extracellular] + H+ [cytosol] + Pi [cytosol]
   Genes: ABCA1 Closed in the default model.

1532. MAR00292
   cis-gondoic acid [extracellular] → cis-gondoic acid [cytosol]
   Genes: SLC27A6 or FABP3 or SLC27A1 or CD36 or SLC27A3 or FABP2 or FABP1 or FABP7 or FABP5 or SLC27A4 or FABP6 or FABP4 or FABP12 or FABP9 Closed in the default model.

1533. MAR00295
   ATP [cytosol] + cis-gondoic acid [cytosol] + H2O [cytosol] → ADP [cytosol] + cis-gondoic acid [extracellular] + H+ [cytosol] + Pi [cytosol]
   Genes: ABCA1

1534. Transport of 11-Cis-Eicosenoate, Active
   ATP [cytosol] + cis-gondoic acid [extracellular] + H2O [cytosol] → ADP [cytosol] + cis-gondoic acid [cytosol] + H+ [cytosol] + Pi [cytosol]
   Genes: SLC27A5 or SLC27A6 or SLC27A1 or SLC27A2 or SLC27A3 or SLC27A4
   Evidence: PMID 16868315, 17901542, 16357361, 17495600 Closed in the default model.

1535. MAR00258
   cis-vaccenic acid [extracellular] → cis-vaccenic acid [cytosol]
   Genes: SLC27A6 or FABP3 or SLC27A1 or CD36 or SLC27A3 or FABP2 or FABP1 or FABP7 or FABP5 or SLC27A4 or FABP6 or FABP4 or FABP12 or FABP9

1536. MAR00261
   ATP [cytosol] + cis-vaccenic acid [cytosol] + H2O [cytosol] → ADP [cytosol] + cis-vaccenic acid [extracellular] + H+ [cytosol] + Pi [cytosol]
   Genes: ABCA1 Closed in the default model.

1537. MAR00376
   DHA [extracellular] → DHA [cytosol]
   Genes: SLC27A6 or FABP3 or SLC27A1 or CD36 or SLC27A3 or FABP2 or FABP1 or FABP7 or FABP5 or SLC27A4 or FABP6 or FABP4 or FABP12 or FABP9 Closed in the default model.

1538. MAR00379
   ATP [cytosol] + DHA [cytosol] + H2O [cytosol] → ADP [cytosol] + DHA [extracellular] + H+ [cytosol] + Pi [cytosol]
   Genes: ABCA1

1539. MAR08945, EC 6.2.1.-
   DHA [extracellular] + Na+ [extracellular] → DHA [cytosol] + Na+ [cytosol]
   Genes: SLC27A6 or SLC27A1 or SLC27A3 or SLC27A4 Closed in the default model.

1540. MAR00364
   DPA [extracellular] → DPA [cytosol]
   Genes: SLC27A6 or FABP3 or SLC27A1 or CD36 or SLC27A3 or FABP2 or FABP1 or FABP7 or FABP5 or SLC27A4 or FABP6 or FABP4 or FABP12 or FABP9

1541. MAR00367
   ATP [cytosol] + DPA [cytosol] + H2O [cytosol] → ADP [cytosol] + DPA [extracellular] + H+ [cytosol] + Pi [cytosol]
   Genes: ABCA1 Closed in the default model.

1542. MAR00282
   eicosanoate [extracellular] → eicosanoate [cytosol]
   Genes: SLC27A6 or FABP3 or SLC27A1 or CD36 or SLC27A3 or FABP2 or FABP1 or FABP7 or FABP5 or SLC27A4 or FABP6 or FABP4 or FABP12 or FABP9 Closed in the default model.

1543. MAR00287
   ATP [cytosol] + eicosanoate [cytosol] + H2O [cytosol] → ADP [cytosol] + eicosanoate [extracellular] + H+ [cytosol] + Pi [cytosol]
   Genes: ABCA1

1544. MAR08942, EC 6.2.1.-
   eicosanoate [extracellular] + Na+ [extracellular] → eicosanoate [cytosol] + Na+ [cytosol]
   Genes: SLC27A6 or SLC27A1 or SLC27A3 or SLC27A4 Closed in the default model.

1545. Uptake of Arachidate
   ATP [cytosol] + CoA [cytosol] + eicosanoate [extracellular] → AMP [cytosol] + eicosanoyl-CoA [cytosol] + PPi [cytosol]
   Evidence: PMID 10518211, 20086080, 12856180, 26635907 Closed in the default model.

1546. Fatty Acid Intracellular Transport
   eicosanoyl-CoA [cytosol] ⇌ eicosanoyl-CoA [peroxisome]

1547. MAR00266
   elaidate [extracellular] → elaidate [cytosol]
   Genes: SLC27A6 or FABP3 or SLC27A1 or CD36 or SLC27A3 or FABP2 or FABP1 or FABP7 or FABP5 or SLC27A4 or FABP6 or FABP4 or FABP12 or FABP9
   Evidence: PMID 12856180, 12883891, 11023036, 1554704, 18021224, 4553030, 793184, 8725559, 8781017, 12739169 Closed in the default model.

1548. MAR00269
   ATP [cytosol] + elaidate [cytosol] + H2O [cytosol] → ADP [cytosol] + elaidate [extracellular] + H+ [cytosol] + Pi [cytosol]
   Genes: ABCA1
   Evidence: PMID 16858612

1549. MAR00360
   EPA [extracellular] → EPA [cytosol]
   Genes: SLC27A6 or FABP3 or SLC27A1 or CD36 or SLC27A3 or FABP2 or FABP1 or FABP7 or FABP5 or SLC27A4 or FABP6 or FABP4 or FABP12 or FABP9

1550. MAR00363
   ATP [cytosol] + EPA [cytosol] + H2O [cytosol] → ADP [cytosol] + EPA [extracellular] + H+ [cytosol] + Pi [cytosol]
   Genes: ABCA1 Closed in the default model.

1551. MAR02575
   EPA [cytosol] ⇌ EPA [peroxisome]

1552. MAR02564
   EPA [cytosol] ⇌ EPA [nucleus]

1553. MAR02585, EC 1.14.99.1
   EPA + H+ + NADPH + O2 → (18R)-HEPE + H2O + NADP+  (cytosol)
   Genes: PTGS2 or PTGS1

1554. Transport (ATP-Dependent) into Extracellular Space, EC 3.6.3.44
   (18R)-HEPE [cytosol] + ATP [cytosol] + H2O [cytosol] → ADP [cytosol] + H+ [cytosol] + Pi [cytosol] + (18R)-HEPE [extracellular]
   Genes: ABCC1 or ABCC4
   Evidence: PMID 18353444, 23945567

1555. MAR02569
   EPA [cytosol] ⇌ EPA [endoplasmic reticulum]

1556. MAR00308
   henicosanoic acid [extracellular] → henicosanoic acid [cytosol]
   Genes: SLC27A6 or FABP3 or SLC27A1 or CD36 or SLC27A3 or FABP2 or FABP1 or FABP7 or FABP5 or SLC27A4 or FABP6 or FABP4 or FABP12 or FABP9

1557. MAR00311
   ATP [cytosol] + H2O [cytosol] + henicosanoic acid [cytosol] → ADP [cytosol] + H+ [cytosol] + henicosanoic acid [extracellular] + Pi [cytosol]
   Genes: ABCA1 Closed in the default model.

1558. MAR00187
   lauric acid [extracellular] → lauric acid [cytosol]
   Genes: SLC27A6 or FABP3 or SLC27A1 or CD36 or SLC27A3 or FABP2 or FABP1 or FABP7 or FABP5 or SLC27A4 or FABP6 or FABP4 or FABP12 or FABP9
   Evidence: PMID 12856180, 12883891, 11023036, 1554704, 18021224, 4553030, 793184, 8725559, 8781017, 12739169 Closed in the default model.

1559. MAR00190
   ATP [cytosol] + H2O [cytosol] + lauric acid [cytosol] → ADP [cytosol] + H+ [cytosol] + lauric acid [extracellular] + Pi [cytosol]
   Genes: CA12 or CA2 or CA9 or CA14 or CA6 or CA1 or NAE1 or CA3 or ABCA1 or AP1G1 or CA4 or CA7 or CA5B or CA5A or CA8 or CA13
   Evidence: PMID 16858612

1560. MAR00330
   lignocerate [extracellular] → lignocerate [cytosol]
   Genes: SLC27A6 or FABP3 or SLC27A1 or CD36 or SLC27A3 or FABP2 or FABP1 or FABP7 or FABP5 or SLC27A4 or FABP6 or FABP4 or FABP12 or FABP9
   Evidence: PMID 12856180, 12883891, 11023036, 1554704, 18021224, 4553030, 793184, 8725559, 8781017, 12739169 Closed in the default model.

1561. MAR00335
   ATP [cytosol] + H2O [cytosol] + lignocerate [cytosol] → ADP [cytosol] + H+ [cytosol] + lignocerate [extracellular] + Pi [cytosol]
   Genes: ABCA1
   Evidence: PMID 16858612 Closed in the default model.

1562. MAR08946, EC 6.2.1.-
   lignocerate [extracellular] + Na+ [extracellular] → lignocerate [cytosol] + Na+ [cytosol]
   Genes: SLC27A6 or SLC27A1 or SLC27A3 or SLC27A4 Closed in the default model.

1563. Lignocerate Transport by FATP
   ATP [cytosol] + CoA [cytosol] + lignocerate [extracellular] → AMP [cytosol] + PPi [cytosol] + tetracosanoyl-CoA [cytosol]
   Genes: SLC27A1 or SLC27A2

1564. MAR03019
   tetracosanoyl-CoA [cytosol] ⇌ tetracosanoyl-CoA [peroxisome]
   Genes: ABCD1

1565. Transport of Lignocericyl Coenzyme A from Cytosol to Peroxisome.
   ATP [cytosol] + H2O [cytosol] + tetracosanoyl-CoA [cytosol] → ADP [cytosol] + H+ [cytosol] + Pi [cytosol] + tetracosanoyl-CoA [peroxisome]
   Genes: ABCD1 and ABCD2
   Evidence: PMID 17039367, 11248239, 18854420

1566. MAR00396
   linoleate [extracellular] → linoleate [cytosol]
   Genes: SLC27A6 or FABP3 or SLC27A1 or CD36 or SLC27A3 or FABP2 or FABP1 or FABP7 or FABP5 or SLC27A4 or FABP6 or FABP4 or FABP12 or FABP9
   Evidence: PMID 12883891, 12856180, 11023036, 1554704, 18021224, 4553030, 793184, 8725559, 8781017, 12739169

1567. MAR00399
   ATP [cytosol] + H2O [cytosol] + linoleate [cytosol] → ADP [cytosol] + H+ [cytosol] + linoleate [extracellular] + Pi [cytosol]
   Genes: ABCA1
   Evidence: PMID 16858612 Closed in the default model.

1568. Uptake of Linoleic Acid
   ATP [cytosol] + CoA [cytosol] + linoleate [extracellular] → AMP [cytosol] + linoleoyl-CoA [cytosol] + PPi [cytosol]
   Genes: SLC27A4
   Evidence: PMID 10518211, 20086080, 12856180, 26635907

1569. MAR03013
   ATP [cytosol] + H2O [cytosol] + linoleoyl-CoA [cytosol] → ADP [cytosol] + H+ [cytosol] + linoleoyl-CoA [peroxisome] + Pi [cytosol]
   Genes: IDH3G or PDZD4 or ABCD1 or SLC6A8 or PNCK or DUSP9 or SSR4 or SRPK3 or BCAP31 or PLXNB3 or L1CAM
   Evidence: PMID 18619829

1570. Transport Reaction, EC 2.3.1.15
   linoleoyl-CoA [cytosol] ⇌ linoleoyl-CoA [endoplasmic reticulum]
   Evidence: PMID 17466261

1571. MAR00236
   margaric acid [extracellular] → margaric acid [cytosol]
   Genes: SLC27A6 or FABP3 or SLC27A1 or CD36 or SLC27A3 or FABP2 or FABP1 or FABP7 or FABP5 or SLC27A4 or FABP6 or FABP4 or FABP12 or FABP9

1572. MAR00239
   ATP [cytosol] + H2O [cytosol] + margaric acid [cytosol] → ADP [cytosol] + H+ [cytosol] + margaric acid [extracellular] + Pi [cytosol]
   Genes: ABCA1 Closed in the default model.

1573. MAR00304
   mead acid [extracellular] → mead acid [cytosol]
   Genes: SLC27A6 or FABP3 or SLC27A1 or CD36 or SLC27A3 or FABP2 or FABP1 or FABP7 or FABP5 or SLC27A4 or FABP6 or FABP4 or FABP12 or FABP9

1574. MAR00307
   ATP [cytosol] + H2O [cytosol] + mead acid [cytosol] → ADP [cytosol] + H+ [cytosol] + mead acid [extracellular] + Pi [cytosol]
   Genes: ABCA1 Closed in the default model.

1575. MAR00195
   myristic acid [extracellular] → myristic acid [cytosol]
   Genes: SLC27A6 or FABP3 or SLC27A1 or CD36 or SLC27A3 or FABP2 or FABP1 or FABP7 or FABP5 or SLC27A4 or FABP6 or FABP4 or FABP12 or FABP9
   Evidence: PMID 12856180, 12883891, 11023036, 1554704, 18021224, 4553030, 793184, 8725559, 8781017, 12739169 Closed in the default model.

1576. MAR00198
   ATP [cytosol] + H2O [cytosol] + myristic acid [cytosol] → ADP [cytosol] + H+ [cytosol] + myristic acid [extracellular] + Pi [cytosol]
   Genes: ABCA1
   Evidence: PMID 16858612

1577. Uptake of Hexadecanoate
   ATP [cytosol] + CoA [cytosol] + myristic acid [extracellular] → AMP [cytosol] + myristoyl-CoA [cytosol] + PPi [cytosol]
   Evidence: PMID 10518211, 20086080, 12856180, 26635907 Closed in the default model.

1578. MAR00017
   SMCFA-blood-pool → 0.125 butyrate + 0.125 decanoic acid + 0.125 heptylic acid + 0.125 hexanoic acid + 0.125 nonanoic acid + 0.125 octanoic acid + 0.125 undecylic acid + 0.125 valeric acid  (extracellular) Closed in the default model.

1579. MAR00179
   decanoic acid [extracellular] ⇌ decanoic acid [cytosol]
   Genes: SLC27A6 or FABP3 or SLC27A1 or CD36 or SLC27A3 or FABP2 or FABP1 or FABP7 or FABP5 or SLC27A4 or FABP6 or FABP4 or FABP12 or FABP9
   Evidence: PMID 12856180, 12883891, 11023036, 1554704, 18021224, 4553030, 793184, 8725559, 8781017, 12739169

1580. ATP-Binding Cassette (ABC) Tcdb:3.A.1.211.1, EC 1.3.1.27
   ATP [cytosol] + decanoic acid [cytosol] + H2O [cytosol] → ADP [cytosol] + decanoic acid [extracellular] + H+ [cytosol] + Pi [cytosol]
   Genes: ABCA1
   Evidence: PMID 16858612 Closed in the default model.

1581. MAR00170
   heptylic acid [extracellular] → heptylic acid [cytosol]
   Genes: SLC27A6 or FABP3 or SLC27A1 or CD36 or SLC27A3 or FABP2 or FABP1 or FABP7 or FABP5 or SLC27A4 or FABP6 or FABP4 or FABP12 or FABP9 Closed in the default model.

1582. MAR00167
   hexanoic acid [extracellular] ⇌ hexanoic acid [cytosol]
   Genes: SLC27A6 or FABP3 or SLC27A1 or CD36 or SLC27A3 or FABP2 or FABP1 or FABP7 or FABP5 or SLC27A4 or FABP6 or FABP4 or FABP12 or FABP9

1583. MAR00176
   nonanoic acid [extracellular] ⇌ nonanoic acid [cytosol]
   Genes: SLC27A6 or FABP3 or SLC27A1 or CD36 or SLC27A3 or FABP2 or FABP1 or FABP7 or FABP5 or SLC27A4 or FABP6 or FABP4 or FABP12 or FABP9

1584. MAR00173
   octanoic acid [extracellular] ⇌ octanoic acid [cytosol]
   Genes: SLC27A6 or FABP3 or SLC27A1 or CD36 or SLC27A3 or FABP2 or FABP1 or FABP7 or FABP5 or SLC27A4 or FABP6 or FABP4 or FABP12 or FABP9

1585. MAR00183
   undecylic acid [extracellular] → undecylic acid [cytosol]
   Genes: SLC27A6 or FABP3 or SLC27A1 or CD36 or SLC27A3 or FABP2 or FABP1 or FABP7 or FABP5 or SLC27A4 or FABP6 or FABP4 or FABP12 or FABP9 Closed in the default model.

1586. MAR00164
   valeric acid [extracellular] ⇌ valeric acid [cytosol]
   Genes: SLC27A6 or FABP3 or SLC27A1 or CD36 or SLC27A3 or FABP2 or FABP1 or FABP7 or FABP5 or SLC27A4 or FABP6 or FABP4 or FABP12 or FABP9

1587. MAR00440
   phytanic acid [extracellular] → phytanic acid [cytosol]

1588. MAR03478
   phytanic acid [cytosol] → phytanic acid [peroxisome]

1589. MAR00470
   ATP [cytosol] + bile-PC pool [cytosol] + H2O [cytosol] → ADP [cytosol] + bile-PC pool [extracellular] + H+ [cytosol] + Pi [cytosol]
   Genes: ABCB4
   Evidence: PMID 12663868, 16622704, 17404808

1590. MAR00770
   glucosylceramide pool [cytosol] ⇌ glucosylceramide pool [extracellular]
   Genes: GLTP

1591. Endocytosis of Glucosylceramide
   ATP [Golgi apparatus] + glucosylceramide pool [extracellular] + H2O [Golgi apparatus] → ADP [Golgi apparatus] + glucosylceramide pool [Golgi apparatus] + H+ [Golgi apparatus] + Pi [Golgi apparatus] Closed in the default model.

1592. Vesicle Transport of Glucosylceramide from Golgi to Extracellular
   glucosylceramide pool [Golgi apparatus] → glucosylceramide pool [extracellular] Closed in the default model.

1593. Endocytosis of Glucosylceramide
   ATP [lysosome] + glucosylceramide pool [extracellular] + H2O [lysosome] → ADP [lysosome] + glucosylceramide pool [lysosome] + H+ [lysosome] + Pi [lysosome] Closed in the default model.

1594. MAR00782
   sphingosine-1-phosphate [cytosol] ⇌ sphingosine-1-phosphate [extracellular]

1595. MAR03858
   D-lactate [extracellular] + H+ [extracellular] → D-lactate [cytosol] + H+ [cytosol]
   Genes: SLC16A8 or SLC16A6 or SLC16A7 or SLC16A3 or SLC16A1 or SLC16A4 or SLC16A5

1596. MAR08513
   D-lactate [cytosol] + H+ [cytosol] ⇌ D-lactate [mitochondria] + H+ [mitochondria]
   Genes: SLC16A1

1597. MAR03959
   O2- [cytosol] → O2- [extracellular] Closed in the default model.

1598. MAR03964
   ATP + H2O → ADP + H+ + Pi  (cytosol) Closed in the default model.

1599. MAR04062
   pyridoxal [cytosol] ⇌ pyridoxal [extracellular]
   Evidence: PMID 14977409, 4469603

1600. MAR04063
   pyridoxal-phosphate [cytosol] ⇌ pyridoxal-phosphate [extracellular]
   Evidence: PMID 14977409

1601. MAR04249
   xanthurenate [cytosol] ⇌ xanthurenate [extracellular]
   Evidence: PMID 18124509, 6027578

1602. MAR04432
   methylimidazoleacetic acid [cytosol] ⇌ methylimidazoleacetic acid [extracellular]

1603. MAR04847
   adenine [cytosol] ⇌ adenine [extracellular]
   Genes: SLC29A2
   Evidence: PMID 12838422, 168203, 3728675, 8438778, 12006583, 14747464, 16595656, 17187757, 17279066, 6778226, 7479738, 7419607, 1260500

1604. MAR04848
   hypoxanthine [cytosol] ⇌ hypoxanthine [extracellular]
   Genes: SLC29A2
   Evidence: PMID 12838422, 168203, 3728675, 8438778, 12006583, 14747464, 16595656, 17187757, 17279066, 6778226, 7479738, 7419607, 1260500

1605. MAR04873
   NH3 [cytosol] → NH3 [extracellular]
   Genes: RHAG
   Evidence: PMID 3888072 Closed in the default model.

1606. MAR04882
   uracil [cytosol] ⇌ uracil [extracellular]
   Genes: SLC29A2
   Evidence: PMID 12838422, 168203, 3728675, 8438778, 12006583, 14747464, 16595656, 17187757, 17279066, 6778226, 7479738, 7419607, 1260500

1607. MAR04885
   H2O [cytosol] → H2O [extracellular]
   Genes: AQP6 or SLC5A1 or AQP8 or AQP10 or AQP5 or AQP7 or AQP3 or AQP2 or AQP4 or AQP1 or AQP7B
   Evidence: PMID 3888072, 4684694 Closed in the default model.

1608. MAR04896
   O2 [cytosol] ⇌ O2 [extracellular]

1609. MAR04910
   3 Na+ [extracellular] + Pi [extracellular] → 3 Na+ [cytosol] + Pi [cytosol]
   Genes: SLC17A2 or SLC17A3 or SLC17A1 or SLC34A1 or SLC17A4 or SLC34A2
   Evidence: PMID 12750889, 12759754, 12806205, 12811560 Closed in the default model.

1610. MAR04911
   3 Na+ [extracellular] + 2 Pi [extracellular] → 3 Na+ [cytosol] + 2 Pi [cytosol]
   Genes: SLC20A1 or SLC20A2

1611. MAR04912
   2 Na+ [extracellular] + Pi [extracellular] → 2 Na+ [cytosol] + Pi [cytosol]
   Genes: SLC20A1 or SLC20A2 or SLC34A3 Closed in the default model.

1612. MAR04919
   CO2 [cytosol] ⇌ CO2 [extracellular]
   Evidence: PMID 3888072, 911815

1613. MAR04938
   3 Na+ [extracellular] + succinate [extracellular] → 3 Na+ [cytosol] + succinate [cytosol]
   Genes: SLC13A3
   Evidence: PMID 12739168, 12915942 Closed in the default model.

1614. MAR04939
   2 Na+ [extracellular] + succinate [extracellular] → 2 Na+ [cytosol] + succinate [cytosol]
   Genes: SLC13A2 Closed in the default model.

1615. MAR04947
   UTP [cytosol] ⇌ UTP [extracellular]
   Evidence: PMID 179827, 9305892

1616. MAR04948
   acetaldehyde [cytosol] ⇌ acetaldehyde [extracellular]

1617. MAR04949
   urea [cytosol] → urea [extracellular]
   Genes: AQP9 or SLC14A2 or SLC14A1
   Evidence: PMID 10505683, 10747366, 11546670, 12571750, 12856182, 8514890, 9124577 Closed in the default model.

1618. MAR08861
   H2O [cytosol] + urea [cytosol] ⇌ H2O [extracellular] + urea [extracellular]
   Genes: SLC14A2 or SLC14A1

1619. MAR04969
   nicotinamide [cytosol] ⇌ nicotinamide [extracellular]
   Evidence: PMID 17928533

1620. MAR04980
   thymine [cytosol] ⇌ thymine [extracellular]
   Genes: SLC29A2
   Evidence: PMID 12838422, 168203, 3728675, 8438778, 12006583, 14747464, 16595656, 17187757, 17279066, 6778226, 7479738, 7419607, 1260500

1621. MAR04985
   guanine [cytosol] → guanine [extracellular]
   Genes: SLC29A2
   Evidence: PMID 12838422, 168203, 3728675, 8438778, 12006583, 14747464, 16595656, 17187757, 17279066, 6778226, 7479738, 7419607, 1260500 Closed in the default model.

1622. MAR04990
   H2S [cytosol] ⇌ H2S [extracellular]

1623. MAR04993
   pyridoxine [cytosol] ⇌ pyridoxine [extracellular]
   Evidence: PMID 14977409

1624. MAR04994
   spermidine [cytosol] ⇌ spermidine [extracellular]
   Genes: SLC22A1
   Evidence: PMID 1526979

1625. MAR04996
   glucosamine [extracellular] → glucosamine [cytosol]
   Genes: SLC2A1 or SLC2A2 or SLC2A4
   Evidence: PMID 12750891

1626. MAR05000
   ethanol [cytosol] ⇌ ethanol [extracellular]

1627. MAR05002
   ribitol [cytosol] ⇌ ribitol [extracellular]
   Evidence: PMID 15234337

1628. MAR05005
   bilirubin [extracellular] + Na+ [extracellular] → bilirubin [cytosol] + Na+ [cytosol]
   Genes: CP
   Evidence: PMID 11023036, 1554704, 18021224, 4553030, 8725559 Closed in the default model.

1629. MAR05009
   NO [cytosol] ⇌ NO [extracellular]

1630. MAR05010
   pyridoxamine [cytosol] ⇌ pyridoxamine [extracellular]
   Evidence: PMID 14977409

1631. MAR05011
   methylglyoxal [cytosol] ⇌ methylglyoxal [extracellular]

1632. MAR05020
   D-3-amino-isobutanoate [cytosol] → D-3-amino-isobutanoate [extracellular]

1633. MAR05023
   NH4+ [cytosol] → NH4+ [extracellular]
   Genes: RHAG Closed in the default model.

1634. MAR05198
   albumin [cytosol] → albumin [extracellular]
   Evidence: PMID 15843442, 2396980, 3578517, 9160046 Closed in the default model.

1635. MAR05197
   albumin [extracellular] → albumin [lysosome]
   Evidence: PMID 15843442, 2396980, 3578517, 9160046 Closed in the default model.

1636. MAR05200
   antichymotrypsin [cytosol] → antichymotrypsin [extracellular] Closed in the default model.

1637. MAR05199
   antichymotrypsin [extracellular] → antichymotrypsin [lysosome] Closed in the default model.

1638. MAR05202
   antitrypsin [cytosol] → antitrypsin [extracellular]
   Evidence: PMID 12023832, 15843442, 2396980, 3578517, 7544533, 9160046 Closed in the default model.

1639. MAR05201
   antitrypsin [extracellular] → antitrypsin [lysosome]
   Evidence: PMID 12023832, 15843442, 2396980, 3578517, 7544533, 9160046 Closed in the default model.

1640. MAR05206
   apoA1 [cytosol] → apoA1 [extracellular]
   Evidence: PMID 15976321, 16680030 Closed in the default model.

1641. MAR05204
   apoA1 [extracellular] → apoA1 [lysosome]
   Evidence: PMID 12006608 Closed in the default model.

1642. MAR05213
   fibrinogen [cytosol] → fibrinogen [extracellular]
   Evidence: PMID 10766195, 11460506, 18676163, 2695254 Closed in the default model.

1643. MAR05212
   fibrinogen [extracellular] → fibrinogen [lysosome]
   Evidence: PMID 10766195, 11460506, 18676163, 2695254 Closed in the default model.

1644. MAR05215
   haptoglobin [cytosol] → haptoglobin [extracellular] Closed in the default model.

1645. MAR05214
   haptoglobin [extracellular] → haptoglobin [lysosome] Closed in the default model.

1646. MAR05216
   plasminogen [cytosol] → plasminogen [extracellular] Closed in the default model.

1647. MAR05217
   plasminogen [extracellular] → plasminogen [lysosome] Closed in the default model.

1648. MAR05219
   prothrombin [cytosol] → prothrombin [extracellular] Closed in the default model.

1649. MAR05218
   prothrombin [extracellular] → prothrombin [lysosome] Closed in the default model.

1650. MAR05221
   MAM00186c [cytosol] ⇌ MAM00186s [extracellular]

1651. MAR05220
   MAM00186s [extracellular] → MAM00186l [lysosome] Closed in the default model.

1652. MAR05231
   LPL [cytosol] → LPL [extracellular] Closed in the default model.

1653. MAR05232
   HDL remnant [extracellular] → HDL remnant [lysosome] Closed in the default model.

1654. MAR05236
   HDL [endoplasmic reticulum] → HDL [extracellular] Closed in the default model.

1655. MAR05237
   LDL remnant [extracellular] → LDL remnant [lysosome]

1656. MAR05240
   LDL [endoplasmic reticulum] → LDL [extracellular] Closed in the default model.

1657. MAR05246
   chylomicron remnant [extracellular] → chylomicron remnant [lysosome]
   Genes: LDLR

1658. MAR05295, EC 3.6.3.9
   ATP [cytosol] + H2O [cytosol] + K+ [extracellular] + Na+ [cytosol] → ADP [cytosol] + H+ [cytosol] + K+ [cytosol] + Na+ [extracellular] + Pi [cytosol]
   Genes: (ATP1B4 and FXYD2 and ATP1A1) or (ATP1A2 and ATP1B2 and FXYD2) or (ATP1A2 and ATP1B3 and FXYD2) or (ATP1B4 and ATP1A3 and FXYD2) or (ATP1A3 and FXYD2 and ATP1B1) or (ATP1A3 and ATP1B2 and FXYD2) or (ATP1B3 and ATP1A3 and FXYD2) or (ATP1B4 and ATP1A4 and FXYD2) or (ATP1A4 and FXYD2 and ATP1B1) or (ATP1B2 and ATP1A4 and FXYD2) or (ATP1B3 and ATP1A4 and FXYD2) or (FXYD2 and ATP1B1 and ATP1A1) or (ATP1B2 and FXYD2 and ATP1A1) or (ATP1B3 and FXYD2 and ATP1A1) or (ATP1A2 and ATP1B4 and FXYD2) or (ATP1A2 and FXYD2 and ATP1B1)
   Evidence: PMID 2835623, 6258180 Closed in the default model.

1659. MAR05296
   methanol [cytosol] ⇌ methanol [extracellular]

1660. MAR05303
   ATP [cytosol] ⇌ ATP [extracellular]
   Evidence: PMID 10913128, 11147574, 11557556, 12269403, 14613890, 15210701, 15958381, 17124168, 179827, 18697206, 3031070, 3244197, 9305892

1661. MAR05413
   H+ [extracellular] + Pi [extracellular] → H+ [cytosol] + Pi [cytosol]
   Genes: SLC20A1 or SLC20A2

1662. MAR05429
   ATP [cytosol] + H2O [cytosol] + 2 K+ [extracellular] + 3 Na+ [cytosol] → ADP [cytosol] + H+ [cytosol] + 2 K+ [cytosol] + 3 Na+ [extracellular] + Pi [cytosol]
   Genes: (ATP1B4 and FXYD2 and ATP1A1) or (ATP1A2 and ATP1B2 and FXYD2) or (ATP1A2 and ATP1B3 and FXYD2) or (ATP1B4 and ATP1A3 and FXYD2) or (ATP1A3 and FXYD2 and ATP1B1) or (ATP1A3 and ATP1B2 and FXYD2) or (ATP1B3 and ATP1A3 and FXYD2) or (ATP1B4 and ATP1A4 and FXYD2) or (ATP1A4 and FXYD2 and ATP1B1) or (ATP1B2 and ATP1A4 and FXYD2) or (ATP1B3 and ATP1A4 and FXYD2) or (FXYD2 and ATP1B1 and ATP1A1) or (ATP1B2 and FXYD2 and ATP1A1) or (ATP1B3 and FXYD2 and ATP1A1) or (ATP1A2 and ATP1B4 and FXYD2) or (ATP1A2 and FXYD2 and ATP1B1) Closed in the default model.

1663. MAR05430
   H+ [cytosol] + Na+ [extracellular] → H+ [extracellular] + Na+ [cytosol]
   Genes: SLC9A3 or SLC9A1 or SLC9A2 or SLC9A5 or SLC9A4 or SLC9A9 Closed in the default model.

1664. MAR05433
   K+ [cytosol] → K+ [extracellular]
   Genes: (ABCC8 and KCNJ8) or (ABCC9 and KCNJ8) or (ABCC8 and KCNJ11) or (ABCC9 and KCNJ11) Closed in the default model.

1665. MAR05435
   2 Na+ [extracellular] + taurolithocholate [extracellular] → 2 Na+ [cytosol] + taurolithocholate [cytosol]
   Genes: SLC10A1 or SLC10A2
   Evidence: PMID 11076396, 11819755, 17404808, 6384004 Closed in the default model.

1666. MAR05436
   glycolithocholate [extracellular] + 2 Na+ [extracellular] → glycolithocholate [cytosol] + 2 Na+ [cytosol]
   Genes: SLC10A1 or SLC10A2
   Evidence: PMID 11076396, 11819755, 17404808, 6384004

1667. MAR05437
   2 Na+ [extracellular] + tauroursodeoxycholate [extracellular] → 2 Na+ [cytosol] + tauroursodeoxycholate [cytosol]
   Genes: SLC10A1 or SLC10A2
   Evidence: PMID 11076396, 11819755, 17404808, 6384004 Closed in the default model.

1668. MAR05438
   glycoursodeoxycholate [extracellular] + 2 Na+ [extracellular] → glycoursodeoxycholate [cytosol] + 2 Na+ [cytosol]
   Genes: SLC10A1 or SLC10A2
   Evidence: PMID 11076396, 11819755, 17404808, 6384004 Closed in the default model.

1669. MAR05440
   bilirubin [extracellular] → bilirubin [cytosol]
   Evidence: PMID 12883891, 12856180, 11023036, 1554704, 18021224, 4553030, 793184, 8725559, 8781017, 12739169 Closed in the default model.

1670. MAR05993
   citrate [extracellular] + H+ [extracellular] → citrate [cytosol] + H+ [cytosol]

1671. MAR05994
   citrate [extracellular] + Na+ [extracellular] → citrate [cytosol] + Na+ [cytosol]
   Genes: SLC13A2 or SLC13A5 Closed in the default model.

1672. MAR05995
   citrate [extracellular] + 2 Na+ [extracellular] → citrate [cytosol] + 2 Na+ [cytosol]
   Genes: SLC13A2 Closed in the default model.

1673. MAR05996
   citrate [extracellular] + 3 Na+ [extracellular] → citrate [cytosol] + 3 Na+ [cytosol]
   Genes: SLC7A6 or SLC13A3
   Evidence: PMID 12739168, 12915942 Closed in the default model.

1674. MAR05997
   citrate [extracellular] + 4 Na+ [extracellular] → citrate [cytosol] + 4 Na+ [cytosol]
   Genes: SLC13A5
   Evidence: PMID 12915942 Closed in the default model.

1675. MAR06057
   Na+ [extracellular] + Pi [extracellular] → Na+ [cytosol] + Pi [cytosol]
   Genes: SLC17A1
   Evidence: PMID 12811560 Closed in the default model.

1676. MAR06247
   prostaglandin F2alpha [extracellular] → prostaglandin F2alpha [cytosol]
   Genes: SLC22A2 or SLC22A3 or SLCO2A1 or SLC22A1
   Evidence: PMID 12883891, 12856180, 11023036, 1554704, 18021224, 4553030, 793184, 8725559, 8781017, 12739169 Closed in the default model.

1677. MAR06252
   20-hydroxy-arachidonate [cytosol] → 20-hydroxy-arachidonate [extracellular]
   Evidence: PMID 12883891, 12856180, 11023036, 1554704, 18021224, 4553030, 793184, 8725559, 8781017, 12739169 Closed in the default model.

1678. MAR06266
   prostaglandin D2 [extracellular] → prostaglandin D2 [cytosol]
   Genes: SLCO2A1
   Evidence: PMID 12883891, 12856180, 11023036, 1554704, 18021224, 4553030, 793184, 8725559, 8781017, 12739169 Closed in the default model.

1679. MAR06406
   ATP [cytosol] + H2O [cytosol] + lipoic acid [extracellular] + 2 Na+ [extracellular] → ADP [cytosol] + H+ [cytosol] + lipoic acid [cytosol] + 2 Na+ [cytosol] + Pi [cytosol]
   Genes: SLC5A6
   Evidence: PMID 16415531

1680. MAR06424
   alpha-tocotrienol [cytosol] ⇌ alpha-tocotrienol [extracellular]

1681. MAR06439
   gamma-tocotrienol [extracellular] → gamma-tocotrienol [cytosol] Closed in the default model.

1682. MAR06440
   gamma-tocotrienol [cytosol] → gamma-tocotrienol [endoplasmic reticulum] Closed in the default model.

1683. MAR06462
   gamma-tocopherol [cytosol] ⇌ gamma-tocopherol [extracellular]

1684. MAR06474
   alpha-tocopherol [cytosol] ⇌ alpha-tocopherol [extracellular]
   Genes: NPC1L1 and SCARB1

1685. MAR06512
   FAD [cytosol] ⇌ FAD [extracellular]
   Genes: MTREX or PHPT1 or MTMR1 or PLPP1 or TRNT1 or MTMR2 or SGPP1 or MTMR6 or PLPP2 or PLPP3 or SGPP2
   Evidence: PMID 14977409, 17466261

1686. MAR06516
   hydrogen-cyanide [cytosol] ⇌ hydrogen-cyanide [extracellular]

1687. MAR06628
   retinol [extracellular] → retinol [cytosol]
   Genes: (RBP1 and STRA6 and RBP4) or (RBP2 and STRA6 and RBP4)

1688. MAR06629
   retinol [cytosol] ⇌ retinol [endoplasmic reticulum]

1689. MAR07109
   benzo[a]pyrene [extracellular] → benzo[a]pyrene [cytosol] Closed in the default model.

1690. MAR07111
   naphthalene [extracellular] → naphthalene [cytosol] Closed in the default model.

1691. MAR07113
   aflatoxin B1 [extracellular] → aflatoxin B1 [cytosol] Closed in the default model.

1692. MAR07115
   trichloroethene [extracellular] → trichloroethene [cytosol] Closed in the default model.

1693. MAR07117
   bromobenzene [extracellular] → bromobenzene [cytosol] Closed in the default model.

1694. MAR07119
   7,12-dimethylbenz[a]anthracene [extracellular] → 7,12-dimethylbenz[a]anthracene [cytosol] Closed in the default model.

1695. MAR07121
   4-(n-nitrosomethylamino)-1-(3-pyridyl)-1-butanone [extracellular] → 4-(n-nitrosomethylamino)-1-(3-pyridyl)-1-butanone [cytosol]

1696. MAR07123
   1-nitronaphthalene [extracellular] → 1-nitronaphthalene [cytosol] Closed in the default model.

1697. MAR07125
   1,1-dichloroethylene [extracellular] → 1,1-dichloroethylene [cytosol] Closed in the default model.

1698. MAR07127
   1,2-dibromoethane [extracellular] → 1,2-dibromoethane [cytosol] Closed in the default model.

1699. MAR07223
   heparan sulfate proteoglycan [Golgi apparatus] → heparan sulfate proteoglycan [extracellular]

1700. MAR07224
   heparan sulfate proteoglycan [extracellular] → heparan sulfate proteoglycan [lysosome]

1701. MAR07253
   xylitol [cytosol] ⇌ xylitol [extracellular]

1702. MAR07372
   keratan sulfate I [Golgi apparatus] → keratan sulfate I [extracellular] Closed in the default model.

1703. MAR07374
   keratan sulfate I [extracellular] → keratan sulfate I [lysosome]

1704. MAR07453
   keratan sulfate II (core 2-linked) [Golgi apparatus] → keratan sulfate II (core 2-linked) [extracellular] Closed in the default model.

1705. MAR07454
   keratan sulfate II (core 2-linked) [extracellular] → keratan sulfate II (core 2-linked) [lysosome]

1706. MAR07482
   keratan sulfate II (core 4-linked) [Golgi apparatus] → keratan sulfate II (core 4-linked) [extracellular] Closed in the default model.

1707. MAR07483
   keratan sulfate II (core 4-linked) [extracellular] → keratan sulfate II (core 4-linked) [lysosome]

1708. MAR07499
   chondroitin sulfate A (GalNAc4S-GlcA) proteoglycan [Golgi apparatus] → chondroitin sulfate A (GalNAc4S-GlcA) proteoglycan [extracellular]
   Genes: SLC29A2 Closed in the default model.

1709. MAR07500
   chondroitin sulfate A (GalNAc4S-GlcA) proteoglycan [extracellular] → chondroitin sulfate A (GalNAc4S-GlcA) proteoglycan [lysosome]

1710. MAR07511
   chondroitin sulfate B - dermatan sulfate (IdoA2S-GalNAc4S) proteoglycan [Golgi apparatus] → chondroitin sulfate B - dermatan sulfate (IdoA2S-GalNAc4S) proteoglycan [extracellular] Closed in the default model.

1711. MAR07512
   chondroitin sulfate B - dermatan sulfate (IdoA2S-GalNAc4S) proteoglycan [extracellular] → chondroitin sulfate B - dermatan sulfate (IdoA2S-GalNAc4S) proteoglycan [lysosome]

1712. MAR07523
   chondroitin sulfate C (GalNAc6S-GlcA) proteoglycan [Golgi apparatus] → chondroitin sulfate C (GalNAc6S-GlcA) proteoglycan [extracellular] Closed in the default model.

1713. MAR07524
   chondroitin sulfate C (GalNAc6S-GlcA) proteoglycan [extracellular] → chondroitin sulfate C (GalNAc6S-GlcA) proteoglycan [lysosome]

1714. MAR07539
   chondroitin sulfate D (GlcNAc6S-GlcA2S) proteoglycan [Golgi apparatus] → chondroitin sulfate D (GlcNAc6S-GlcA2S) proteoglycan [extracellular] Closed in the default model.

1715. MAR07540
   chondroitin sulfate D (GlcNAc6S-GlcA2S) proteoglycan [extracellular] → chondroitin sulfate D (GlcNAc6S-GlcA2S) proteoglycan [lysosome]

1716. MAR07555
   chondroitin sulfate E (GalNAc4,6diS-GlcA) proteoglycan [Golgi apparatus] → chondroitin sulfate E (GalNAc4,6diS-GlcA) proteoglycan [extracellular]

1717. MAR07556
   chondroitin sulfate E (GalNAc4,6diS-GlcA) proteoglycan [extracellular] → chondroitin sulfate E (GalNAc4,6diS-GlcA) proteoglycan [lysosome]

1718. MAR07579
   PA6 [Golgi apparatus] → PA6 [extracellular]

1719. MAR07581
   PA6 [extracellular] → PA6 [lysosome]

1720. MAR07583
   n2m2nmasn [Golgi apparatus] ⇌ n2m2nmasn [extracellular]

1721. MAR07584
   n2m2nmasn [extracellular] → n2m2nmasn [lysosome]

1722. MAR07608
   2-acetyl-1-alkyl-sn-glycero-3-phosphocholine [cytosol] ⇌ 2-acetyl-1-alkyl-sn-glycero-3-phosphocholine [extracellular]

1723. MAR07609
   1-organyl-2-lyso-sn-glycero-3-phosphocholine [cytosol] → 1-organyl-2-lyso-sn-glycero-3-phosphocholine [extracellular] Closed in the default model.

1724. MAR07634
   3 5-hydroxy-L-tryptophan [cytosol] + 2 ATP [cytosol] + 2 H2O [cytosol] → 3 5-hydroxy-L-tryptophan [extracellular] + 2 ADP [cytosol] + 2 H+ [cytosol] + 2 Pi [cytosol]
   Genes: SLC18A1 or SLC18A2

1725. MAR07635
   3 adrenaline [cytosol] + 2 ATP [cytosol] + 2 H2O [cytosol] → 2 ADP [cytosol] + 3 adrenaline [extracellular] + 2 H+ [cytosol] + 2 Pi [cytosol]
   Genes: SLC18A1 or SLC18A2

1726. MAR07679
   1-methylnicotinamide [cytosol] + ATP [cytosol] + H2O [cytosol] → 1-methylnicotinamide [extracellular] + ADP [cytosol] + H+ [cytosol] + Pi [cytosol] Closed in the default model.

1727. MAR09618
   1-methylnicotinamide [cytosol] ⇌ 1-methylnicotinamide [extracellular]
   Genes: SLC22A2 or SLC22A1

1728. MAR07680
   cys-gly [extracellular] + 2 H+ [extracellular] → cys-gly [cytosol] + 2 H+ [cytosol]
   Genes: SLC15A1 or SLC15A2 Closed in the default model.

1729. MAR07690
   PNP [cytosol] → PNP [extracellular] Closed in the default model.

1730. MAR07691
   ATP [cytosol] + cAMP [cytosol] + H2O [cytosol] → ADP [cytosol] + cAMP [extracellular] + H+ [cytosol] + Pi [cytosol]
   Genes: ABCC5 or ABCC11 or ABCC4

1731. MAR07692
   ATP [cytosol] + cGMP [cytosol] + H2O [cytosol] → ADP [cytosol] + cGMP [extracellular] + H+ [cytosol] + Pi [cytosol]
   Genes: ABCC5 or ABCC11 or ABCC4

Subsystem: Transport reactions